One subsystem of GCF_009876375.1 (pascalaldo/bigg_models_data), a genome-scale metabolic model of an organism or community that the file does not name: 4 reactions and 1 gene.
The model file names no subsystems; reactions are grouped by the subsystem or pathway that their identifiers have in BiGG, VMH, KEGG or MetaCyc, so a group may be only a fragment of its pathway.

reaction | equation | compartment | EC | gene rule | PMID
Acyl-CoA dehydrogenase (butanoyl-CoA) | Crotonoyl-CoA + H+ + NADH -> Butanoyl-CoA + NAD+ | cytosol | 1.3.1.44, 1.3.1.9, 1.3.99.2 | CLOINNGCF_009876375_02545 | -
Acyl-CoA dehydrogenase (hexanoyl-CoA) | H+ + Trans-Hex-2-enoyl-CoA + NADH <-> Hexanoyl-CoA (n-C6:0CoA) + NAD+ | cytosol | 1.3.1.44 | CLOINNGCF_009876375_02545 | -
Acyl-CoA dehydrogenase (octanoyl-CoA) | NAD+ + Octanoyl-CoA (n-C8:0CoA) <-> H+ + NADH + Trans-Oct-2-enoyl-CoA | cytosol | 1.3.99.3 | CLOINNGCF_009876375_02545 | -
Acyl-CoA dehydrogenase (tetradecanoyl-CoA) | NAD+ + Tetradecanoyl-CoA (n-C14:0CoA) <-> H+ + NADH + Trans-Tetradec-2-enoyl-CoA | cytosol | 1.3.99.3 | CLOINNGCF_009876375_02545 | -

Subsystem: Fatty Acid Degradation